# Integrated stress response (ISR) signaling pathway - Marinobacter nauticus VT8
KEGG pathway maq04156
Organism: Marinobacter nauticus VT8 (Prokaryotes > Bacteria > other Gammaproteobacteria > Marinobacter)
Genes are placed on KEGG's reference pathway by orthology. The organism may not use every step.
Class: Cellular Processes > Cell growth and death

[Genes]
Maqu_1054: heat shock protein Hsp90 [K04079]
Maqu_R0005: tRNA-Met [K14230]
Maqu_R0045: tRNA-Met [K14230]
Maqu_R0052: tRNA-Met [K14230]
Maqu_R0061: tRNA-Met [K14230]
Maqu_3362: chaperone protein DnaK [K04043]
Maqu_2030: chaperonin GroEL [K04077; EC 5.6.1.7]
Maqu_3813: ChaC family protein [K07232; EC 4.3.2.7]
